Glycerolipid metabolism - Streptococcus pneumoniae SPN994038 (serotype 3)
KEGG pathway spnm00561
Organism: Streptococcus pneumoniae SPN994038 (serotype 3) (Prokaryotes > Bacteria > Bacilli > Streptococcus)
Genes are placed on KEGG's reference pathway by orthology. The organism may not use every step.
Class: Metabolism > Lipid metabolism

Reactions
* 1-Acyl-sn-glycerol 3-phosphate => Phosphatidate. Phosphatidate + CoA <=> 1-Acyl-sn-glycerol 3-phosphate + Acyl-CoA (R02241, EC 2.3.1.51). Catalysed by 1-acyl-sn-glycerol-3-phosphate acyltransferase: SPN994038_14130.
* Glycerol => sn-Glycerol 3-phosphate. ATP + Glycerol <=> ADP + sn-Glycerol 3-phosphate (R00847, EC 2.7.1.30). Catalysed by glycerol kinase: glpK (SPN994038_19210).
* Acyl phosphate + sn-Glycerol 3-phosphate => 1-Acyl-sn-glycerol 3-phosphate. Acyl phosphate + sn-Glycerol 3-phosphate <=> 1-Acyl-sn-glycerol 3-phosphate + Orthophosphate (R12241, EC 2.3.1.275). Catalysed by acyl phosphate:glycerol-3-phosphate acyltransferase: SPN994038_07530.
* Digalactosyl-diacylglycerol => 1,2-Diacyl-3-beta-D-galactosyl-sn-glycerol. Digalactosyl-diacylglycerol + H2O <=> 1,2-Diacyl-3-beta-D-galactosyl-sn-glycerol + D-Galactose (R04470, EC 3.2.1.22). Catalysed by alpha-galactosidase: aga (SPN994038_16610), SPN994038_18980.
* 1,2-Diacyl-sn-glycerol => 1,2-Diacyl-3-alpha-D-glucosyl-sn-glycerol. UDP-glucose + 1,2-Diacyl-sn-glycerol <=> UDP + 1,2-Diacyl-3-alpha-D-glucosyl-sn-glycerol (R10850, EC 2.4.1.337). Catalysed by 1,2-diacylglycerol 3-alpha-glucosyltransferase: SPN994038_09760.
* Glycerol <=> Glycerone. Glycerol + NAD+ <=> Glycerone + NADH + H+ (R01034, EC 1.1.1.6). Catalysed by glycerol dehydrogenase: gldA (SPN994038_02690).
* Glycerone => Glycerone phosphate. Phosphoenolpyruvate + Glycerone <=> Pyruvate + Glycerone phosphate (R01012, EC 2.7.1.121). Catalysed by phosphoenolpyruvate---glycerone phosphotransferase subunit DhaM: SPN994038_10440.
* Acyl-[acyl-carrier protein] => Acyl phosphate. Acyl-[acyl-carrier protein] + Orthophosphate <=> Acyl phosphate + Acyl-carrier protein (R12240, EC 2.3.1.274). Catalysed by phosphate acyltransferase: plsX (SPN994038_00820).
